MetaCyc:pyridoxal 5'-phosphate salvage I in Arabidopsis thaliana
Subsystem of Model Exported from COBRA Toolbox (emilpaulitz/PCM), a genome-scale metabolic model of Arabidopsis thaliana. It holds 6 reactions and 2 genes.

reaction | equation | compartment | EC | gene rule | PMID
R01708: pyridoxine:NADP+ 4-oxidoreductase | Nicotinamide adenine dinucleotide phosphate + Pyridoxine <-> Nicotinamide adenine dinucleotide phosphate - reduced + H+, proton + Pyridoxal | chloroplast | 1.1.1.65 | PLR1 | -
R00277: pyridoxamine-5'-phosphate:oxygen oxidoreductase (deaminating) | H2O, water + O2, oxygen + H+, proton + Pyridoxamine phosphate -> Ammonia + Hydrogen peroxide + Pyridoxal phosphate | chloroplast | 1.4.3.5 | PPOX | -
R00174: ATP:pyridoxal 5'-phosphotransferase | Adenosine 5-triphosphate + H+, proton + Pyridoxal -> Adenosine 5-diphosphate + Pyridoxal phosphate | chloroplast | 2.7.1.35 | - | -
R01909: ATP:pyridoxine 5'-phosphotransferase | Adenosine 5-triphosphate + H+, proton + Pyridoxine -> Adenosine 5-diphosphate + Pyridoxine phosphate | chloroplast | 2.7.1.35 | - | -
R00278: pyridoxine 5'-phosphate:oxygen oxidoreductase | O2, oxygen + Pyridoxine phosphate -> Hydrogen peroxide + Pyridoxal phosphate | chloroplast | 1.4.3.5 | PPOX | -
R02493: ATP:pyridoxal 5'-phosphotransferase | Adenosine 5-triphosphate + H+, proton + Pyridoxamine -> Adenosine 5-diphosphate + Pyridoxamine phosphate | chloroplast | 2.7.1.35 | - | -

Genes: PPOX, PLR1